Thiamine metabolism in Collinsella stercoris (metagenomic species pangenome msp_0999)
Subsystem of Gut microbiome atlas model msp_0999, a genome-scale metabolic model of Collinsella stercoris (metagenomic species pangenome msp_0999). It holds 9 reactions.
The model file names no subsystems; reactions are grouped by the subsystem or pathway that their identifiers have in BiGG, VMH, KEGG or MetaCyc, so a group may be only a fragment of its pathway.

1. ATP:4-methyl-5-(2-hydroxyethyl)-thiazole 2-phosphotransferase (rxn03075), EC 2.7.1.50
   ATP + 4-Methyl-5--2-hydroxyethyl-thiazole => ADP + 4-Methyl-5--2-phosphoethyl-thiazole  (cytosol)

2. 2-Methyl-4-amino-5-hydroxymethylpyrimidine-diphosphate:4-methyl-5- (rxn02305), EC 2.5.1.3
   H+ + 4-Methyl-5--2-phosphoethyl-thiazole + 4-Amino-2-methyl-5-diphosphomethylpyrimidine <=> PPi + Thiamine phosphate  (cytosol)

3. thiamin phosphatase, extracellular (rxn01539), EC 3.1.3.-, 3.1.3.2
   H2O + Thiamine phosphate => Phosphate + H+ + Thiamin  (cytosol)

4. ATP:thiamin pyrophosphotransferase (rxn00440), EC 2.7.6.2
   ATP + Thiamin => AMP + TPP  (cytosol)

5. Thiamin diphosphate phosphohydrolase (rxn00436), EC 3.6.1.15
   H2O + TPP => Phosphate + H+ + Thiamine phosphate  (cytosol)

6. ATP:thiamin pyrophosphotransferase (rxn00437), EC 2.7.4.15, 2.7.6.2
   ATP + TPP <=> ADP + Thiamin triphosphate  (cytosol)

7. ATP:4-amino-2-methyl-5-phosphomethylpyrimidine phosphotransferase (rxn03108), EC 2.7.4.7
   ATP + 4-Amino-5-phosphomethyl-2-methylpyrimidine <=> ADP + 4-Amino-2-methyl-5-diphosphomethylpyrimidine  (cytosol)

8. 1-Deoxy-D-xylulose-5-phosphate pyruvate-lyase (carboxylating) (rxn03909), EC 2.2.1.7
   Pyruvate + H+ + Glyceraldehyde3-phosphate => CO2 + 1-deoxy-D-xylulose5-phosphate  (cytosol)

9. L-cysteine:[ThiI] sulfurtransferase (rxn07292), EC 2.8.1.7
   L-Cysteine + C15811 <=> L-Alanine + C15812  (cytosol)